GCA_001077535.2 (dienerlab/2026_strain_course): dTDP-3-acetamido-3,6-dideoxy-alpha-D-glucose biosynthesis
Organism: an organism or community that the file does not name
3 reactions and 3 genes.

- Glucose-1-phosphate + TTP <=> PPi + dTDPglucose in the cytosol. dTTP:alpha-D-glucose-1-phosphate thymidylyltransferase (EC 2.7.7.24), encoded by CP011968_1_321.
- dTDPglucose => H2O + dTDP-4-oxo-6-deoxy-D-glucose in the cytosol. dTDPglucose 4,6-hydro-lyase (EC 4.2.1.46), encoded by CP011968_1_323.
- L-Glutamate + dTDP-3-oxo-6-deoxy-D-glucose <=> 2-Oxoglutarate + dTDP-3-amino-3,6-dideoxy-D-glucose in the cytosol. dTDP-3-amino-3,6-dideoxy-alpha-D-glucopyranose:2-oxoglutarate aminotransferase (EC 2.6.1.89), encoded by CP011968_1_345.